One subsystem of KBase model GCF_000024925.1, a genome-scale metabolic model of Sanguibacter keddieii DSM 10542: 5 reactions and 7 genes.
The model file names no subsystems; reactions are grouped by the subsystem or pathway that their identifiers have in BiGG, VMH, KEGG or MetaCyc, so a group may be only a fragment of its pathway.

reaction | equation | compartment | EC | gene rule | PMID
hydrogen-peroxide:hydrogen-peroxide oxidoreductase | 2 H2O2 -> 2 H2O + O2 | cytosol | 1.11.1.21, 1.11.1.6 | SKED_RS11020 | -
4-hydroxy-2-oxoglutarate glyoxylate-lyase (pyruvate-forming) | 4-Hydroxy-2-oxoglutarate <-> Pyruvate + Glyoxalate | cytosol | 4.1.3.16, 4.1.3.42 | SKED_RS13335 | -
aldehyde dehydrogenase (glyoxylate, NAD) | H2O + NAD + Glyoxalate <-> NADH + 2 H+ + Oxalate | cytosol | - | SKED_RS06575 and SKED_RS14015 | -
10-Formyltetrahydrofolate amidohydrolase | H2O + 10-Formyltetrahydrofolate -> Formate + H+ + Tetrahydrofolate | cytosol | 3.5.1.10 | SKED_RS07065 and SKED_RS13760 | -
2-Phosphoglycolate phosphohydrolase | H2O + 2-Phosphoglycolate -> Phosphate + Glycolate | cytosol | 3.1.3.18 | SKED_RS17490 | -

Subsystem: Glyoxylate and dicarboxylate metabolism